# Pinene, camphor and geraniol degradation - Anaeromyxobacter dehalogenans 2CP-C
KEGG pathway ade00907
Organism: Anaeromyxobacter dehalogenans 2CP-C (Prokaryotes > Bacteria > Myxococcota > Anaeromyxobacter)
Projected from a reference pathway through KEGG orthologs, so not all of it need apply to this organism.
Class: Metabolism > Metabolism of terpenoids and polyketides

Reactions
* 3-Hydroxy-3-(4-methylpent-3-en-1-yl)glutaryl-CoA => 7-Methyl-3-oxo-6-octenoyl-CoA. 3-Hydroxy-3-(4-methylpent-3-en-1-yl)glutaryl-CoA <=> 7-Methyl-3-oxo-6-octenoyl-CoA + Acetate (R08090, EC 4.1.3.4). Catalysed by hydroxymethylglutaryl-CoA lyase: Adeh_1644.
* 7-Methyl-3-oxo-6-octenoyl-CoA => 5-Methylhex-4-enoyl-CoA. 7-Methyl-3-oxo-6-octenoyl-CoA + CoA <=> 5-Methylhex-4-enoyl-CoA + Acetyl-CoA (R08091, EC 2.3.1.16). Catalysed by acetyl-CoA acyltransferase: Adeh_0359, Adeh_0407.
* (2E)-5-Methylhexa-2,4-dienoyl-CoA => 3-Hydroxy-5-methylhex-4-enoyl-CoA. (2E)-5-Methylhexa-2,4-dienoyl-CoA + H2O <=> 3-Hydroxy-5-methylhex-4-enoyl-CoA (R08093, EC 4.2.1.17). Catalysed by 3-hydroxyacyl-CoA dehydrogenase / enoyl-CoA hydratase / 3-hydroxybutyryl-CoA epimerase: Adeh_0408.
* 3-Hydroxy-5-methylhex-4-enoyl-CoA => 5-Methyl-3-oxo-4-hexenoyl-CoA. 3-Hydroxy-5-methylhex-4-enoyl-CoA + NAD+ <=> 5-Methyl-3-oxo-4-hexenoyl-CoA + NADH + H+ (R08094, EC 1.1.1.35). Catalysed by 3-hydroxyacyl-CoA dehydrogenase / enoyl-CoA hydratase / 3-hydroxybutyryl-CoA epimerase: Adeh_0408.
* 5-Methyl-3-oxo-4-hexenoyl-CoA => 3-Methylcrotonyl-CoA. 5-Methyl-3-oxo-4-hexenoyl-CoA + CoA <=> 3-Methylcrotonyl-CoA + Acetyl-CoA (R08095, EC 2.3.1.16). Catalysed by acetyl-CoA acyltransferase: Adeh_0359, Adeh_0407.
* cis-2-Methyl-5-isopropylhexa-2,5-dienoyl-CoA => 3-Hydroxy-2,6-dimethyl-5-methylene-heptanoyl-CoA. cis-2-Methyl-5-isopropylhexa-2,5-dienoyl-CoA + H2O <=> 3-Hydroxy-2,6-dimethyl-5-methylene-heptanoyl-CoA (R06411, EC 4.2.1.17). Catalysed by 3-hydroxyacyl-CoA dehydrogenase / enoyl-CoA hydratase / 3-hydroxybutyryl-CoA epimerase: Adeh_0408.
* trans-2-Methyl-5-isopropylhexa-2,5-dienoyl-CoA => 3-Hydroxy-2,6-dimethyl-5-methylene-heptanoyl-CoA. trans-2-Methyl-5-isopropylhexa-2,5-dienoyl-CoA + H2O <=> 3-Hydroxy-2,6-dimethyl-5-methylene-heptanoyl-CoA (R06412, EC 4.2.1.17). Catalysed by 3-hydroxyacyl-CoA dehydrogenase / enoyl-CoA hydratase / 3-hydroxybutyryl-CoA epimerase: Adeh_0408.
* Links (R)-(+)-Citronellal and Citronellate. (R)-(+)-Citronellal + NAD+ + H2O <=> Citronellate + NADH + H+ (R08087, EC 1.2.1.-). Catalysed by citronellol/citronellal dehydrogenase: Adeh_3760.
* Links (S)-(-)-Citronellal and Citronellate. (S)-(-)-Citronellal + NAD+ + H2O <=> Citronellate + NADH + H+ (R08096, EC 1.2.1.-). Catalysed by citronellol/citronellal dehydrogenase: Adeh_3760.
* Links beta-Citronellol and (R)-(+)-Citronellal. beta-Citronellol + NAD+ <=> (R)-(+)-Citronellal + NADH + H+ (R10125, EC 1.1.1.-). Catalysed by citronellol/citronellal dehydrogenase: Adeh_3760.
* Links (-)-Citronellol and (S)-(-)-Citronellal. (-)-Citronellol + NAD+ <=> (S)-(-)-Citronellal + NADH + H+ (R10126, EC 1.1.1.-). Catalysed by citronellol/citronellal dehydrogenase: Adeh_3760.
